# Pyrimidine metabolism - Enterococcus faecalis OG1RF
KEGG pathway efi00240
Organism: Enterococcus faecalis OG1RF (Prokaryotes > Bacteria > Bacilli > Enterococcus)
Derived from the reference map by orthology, which does not show that the pathway is active here.
Class: Metabolism > Nucleotide metabolism

[Pyrimidine deoxyribonucleotide biosynthesis, UDP => dTTP (module M00938, complete in this genome)]
1. UDP => dUDP. dUDP + Thioredoxin disulfide + H2O <=> Thioredoxin + UDP (R02018, EC 1.17.4.1). Catalysed by ribonucleoside-diphosphate reductase alpha chain: nrdE (OG1RF_10356); ribonucleoside-diphosphate reductase beta chain: nrdF (OG1RF_10355).
2. dUDP <=> dUTP. ATP + dUDP <=> ADP + dUTP (R02331, EC 2.7.4.6). Catalysed by nucleoside-diphosphate kinase: ndk (OG1RF_10769).
3. dUTP => dUMP. dUTP + H2O <=> dUMP + Diphosphate (R02100, EC 3.6.1.23). Catalysed by dUTP diphosphatase: dut (OG1RF_10038).
4. dUMP => dTMP. dUMP + 5,10-Methylenetetrahydrofolate <=> Dihydrofolate + dTMP (R02101, EC 2.1.1.45). Catalysed by thymidylate synthase: thyA (OG1RF_11295).
5. dTMP => dTDP. ATP + dTMP <=> ADP + dTDP (R02094, EC 2.7.4.9). Catalysed by dTMP kinase: tmk (OG1RF_12125).
6. dTDP <=> dTTP. ATP + dTDP <=> ADP + dTTP (R02093, EC 2.7.4.6). Catalysed by nucleoside-diphosphate kinase: ndk.

[Pyrimidine ribonucleotide biosynthesis, UMP => UDP/UTP,CDP/CTP (module M00052, complete in this genome)]
1. UMP <=> UDP. ATP + UMP <=> ADP + UDP (R00158, EC 2.7.4.22). Catalysed by uridylate kinase: pyrH (OG1RF_11831).
2. UDP <=> UTP. ATP + UDP <=> ADP + UTP (R00156, EC 2.7.4.6). Catalysed by nucleoside-diphosphate kinase: ndk.
3. UTP => CTP. ATP + UTP + Ammonia <=> ADP + Orthophosphate + CTP (R00571, EC 6.3.4.2). Catalysed by CTP synthase: pyrG (OG1RF_10924). Alternatively: ATP + UTP + L-Glutamine + H2O <=> ADP + Orthophosphate + CTP + L-Glutamate (R00573, EC 6.3.4.2). Catalysed by CTP synthase: pyrG.
4. CTP <=> CDP. ATP + CDP <=> ADP + CTP (R00570, EC 2.7.4.6). Catalysed by nucleoside-diphosphate kinase: ndk.

[Deoxyribonucleotide biosynthesis, ADP/GDP/CDP/UDP => dATP/dGTP/dCTP/dUTP (module M00053, complete in this genome)]
1. ADP => dADP. dADP + Thioredoxin disulfide + H2O <=> Thioredoxin + ADP (R02017, EC 1.17.4.1). Catalysed by ribonucleoside-diphosphate reductase alpha chain: nrdE; ribonucleoside-diphosphate reductase beta chain: nrdF.
2. dADP => dATP. ATP + dADP <=> ADP + dATP (R01137, EC 2.7.4.6). Catalysed by nucleoside-diphosphate kinase: ndk.
3. New starting compound: GDP => dGDP. dGDP + Thioredoxin disulfide + H2O <=> GDP + Thioredoxin (R02019, EC 1.17.4.1). Catalysed by ribonucleoside-diphosphate reductase alpha chain: nrdE; ribonucleoside-diphosphate reductase beta chain: nrdF.
4. dGDP => dGTP. ATP + dGDP <=> ADP + dGTP (R01857, EC 2.7.4.6). Catalysed by nucleoside-diphosphate kinase: ndk.
5. New starting compound: CDP => dCDP. dCDP + Thioredoxin disulfide + H2O <=> Thioredoxin + CDP (R02024, EC 1.17.4.1). Catalysed by ribonucleoside-diphosphate reductase alpha chain: nrdE; ribonucleoside-diphosphate reductase beta chain: nrdF.
6. dCDP <=> dCTP. ATP + dCDP <=> ADP + dCTP (R02326, EC 2.7.4.6). Catalysed by nucleoside-diphosphate kinase: ndk.
7. New starting compound: UDP => dUDP. Reaction R02018 (nrdE, nrdF), as in step 1 of module M00938.
8. dUDP <=> dUTP. Reaction R02331 (ndk), as in step 2 of module M00938.

[De novo pyrimidine biosynthesis, glutamine (+ PRPP) => UMP (module M00051, partly present)]
1. L-Glutamine => Carbamoyl phosphate. 2 ATP + L-Glutamine + HCO3- + H2O <=> 2 ADP + Orthophosphate + L-Glutamate + Carbamoyl phosphate (R00575, EC 6.3.5.5). Catalysed by carbamoyl-phosphate synthase large subunit: carB (OG1RF_11427); carbamoyl-phosphate synthase small subunit: carA (OG1RF_11428).
2. Carbamoyl phosphate => N-Carbamoyl-L-aspartate. Carbamoyl phosphate + L-Aspartate <=> Orthophosphate + N-Carbamoyl-L-aspartate (R01397, EC 2.1.3.2). Catalysed by aspartate carbamoyltransferase catalytic subunit: pyrB (OG1RF_11430).
3. N-Carbamoyl-L-aspartate <=> (S)-Dihydroorotate. (S)-Dihydroorotate + H2O <=> N-Carbamoyl-L-aspartate (R01993, EC 3.5.2.3). Catalysed by dihydroorotase: OG1RF_10568, pyrC (OG1RF_11429).
4. (S)-Dihydroorotate <=> Orotate. (S)-Dihydroorotate + Fumarate <=> Orotate + Succinate (R01867, EC 1.3.98.1). Catalysed by dihydroorotate dehydrogenase (fumarate): pyrDA (OG1RF_10228). Alternatively: (S)-Dihydroorotate + NAD+ <=> Orotate + H+ + NADH (R01869, EC 1.3.1.14). Catalysed by dihydroorotate dehydrogenase electron transfer subunit: pyrK (OG1RF_11426); dihydroorotate dehydrogenase (NAD+) catalytic subunit: pyrDB (OG1RF_11425).
5. Orotate + 5-Phospho-alpha-D-ribose 1-diphosphate <=> Orotidine 5'-phosphate. Orotidine 5'-phosphate + Diphosphate <=> Orotate + 5-Phospho-alpha-D-ribose 1-diphosphate (R01870, EC 2.4.2.10). Catalysed by orotate phosphoribosyltransferase: pyrE (OG1RF_11423).
6. Orotidine 5'-phosphate => UMP. Orotidine 5'-phosphate <=> UMP + CO2 (R00965, EC 4.1.1.23). Catalysed by orotidine-5'-phosphate decarboxylase: pyrF (OG1RF_11424).

[Further reactions]
  5,6-Dihydrouracil <=> 3-Ureidopropionate. 5,6-Dihydrouracil + H2O <=> 3-Ureidopropionate (R02269, EC 3.5.2.2). Catalysed by dihydropyrimidinase: hydA (OG1RF_11960).
  (R)-5,6-Dihydrothymine <=> (R)-3-Ureidoisobutyrate. (R)-5,6-Dihydrothymine + H2O <=> (R)-3-Ureidoisobutyrate (R03055, EC 3.5.2.2). Catalysed by dihydropyrimidinase: hydA.
  Uracil => UMP. UMP + Diphosphate <=> Uracil + 5-Phospho-alpha-D-ribose 1-diphosphate (R00966, EC 2.4.2.9). Catalysed by uracil phosphoribosyltransferase: upp2 (OG1RF_11931); pyrimidine operon attenuation protein / uracil phosphoribosyltransferase: upp (OG1RF_11432).
  Uridine => UMP. ATP + Uridine <=> ADP + UMP (R00964, EC 2.7.1.48). Catalysed by uridine kinase: udk (OG1RF_10556).
  Uridine => UMP. UTP + Uridine <=> UDP + UMP (R00967). Catalysed by uridine kinase: udk.
  Uridine => UMP. GTP + Uridine <=> GDP + UMP (R00968, EC 2.7.1.48). Catalysed by uridine kinase: udk.
  Uridine => UMP. ITP + Uridine <=> IDP + UMP (R00970). Catalysed by uridine kinase: udk.
  Uridine <=> Uracil. Uridine + Orthophosphate <=> Uracil + alpha-D-Ribose 1-phosphate (R01876, EC 2.4.2.2). Catalysed by pyrimidine-nucleoside phosphorylase: pdp (OG1RF_10121).
  Uridine => UMP. dGTP + Uridine <=> dGDP + UMP (R01880). Catalysed by uridine kinase: udk.
  Uridine => UMP. dTTP + Uridine <=> dTDP + UMP (R02097). Catalysed by uridine kinase: udk.
  Uridine => UMP. dCTP + Uridine <=> dCDP + UMP (R02327). Catalysed by uridine kinase: udk.
  Uridine => UMP. dUTP + Uridine <=> dUDP + UMP (R02332). Catalysed by uridine kinase: udk.
  dUMP => dUDP. ATP + dUMP <=> ADP + dUDP (R02098, EC 2.7.4.9). Catalysed by dTMP kinase: tmk.
  Deoxyuridine => dUMP. ATP + Deoxyuridine <=> ADP + dUMP (R02099, EC 2.7.1.21). Catalysed by thymidine kinase: tdk (OG1RF_11936).
  Deoxyuridine <=> Uracil. Deoxyuridine + Orthophosphate <=> Uracil + 2-Deoxy-D-ribose 1-phosphate (R02484, EC 2.4.2.2). Catalysed by pyrimidine-nucleoside phosphorylase: pdp.
  Thymidine => dTMP. ATP + Thymidine <=> ADP + dTMP (R01567, EC 2.7.1.21). Catalysed by thymidine kinase: tdk.
  Thymidine <=> Thymine + 2-Deoxy-D-ribose 1-phosphate. Thymidine + Orthophosphate <=> Thymine + 2-Deoxy-D-ribose 1-phosphate (R01570, EC 2.4.2.2). Catalysed by pyrimidine-nucleoside phosphorylase: pdp.
  dTTP => dTMP. dTTP + H2O <=> dTMP + Diphosphate (R11323, EC 3.6.1.-). Catalysed by nucleoside triphosphate pyrophosphatase: maf (OG1RF_12433).
  UTP => UMP. UTP + H2O <=> UMP + Diphosphate (R00662, EC 3.6.1.-). Catalysed by nucleoside triphosphate pyrophosphatase: maf.
  UTP => dUTP. UTP + Formate <=> dUTP + CO2 + H2O (R11635, EC 1.1.98.6). Catalysed by ribonucleoside-triphosphate reductase (formate): nrdD (OG1RF_12115).
  CTP => CMP. CTP + H2O <=> CMP + Diphosphate (R00515, EC 3.6.1.-). Catalysed by nucleoside triphosphate pyrophosphatase: maf.
  Cytosine => Uracil. Cytosine + H2O <=> Uracil + Ammonia (R00974, EC 3.5.4.1). Catalysed by cytosine/creatinine deaminase: atzC (OG1RF_10278).
  Cytosine <=> Cytidine. Cytidine + Orthophosphate <=> Cytosine + alpha-D-Ribose 1-phosphate (R02296, EC 2.4.2.2). Catalysed by pyrimidine-nucleoside phosphorylase: pdp.
  Cytidine => CMP. ATP + Cytidine <=> ADP + CMP (R00513, EC 2.7.1.48). Catalysed by uridine kinase: udk.
  Cytidine => CMP. UTP + Cytidine <=> UDP + CMP (R00516). Catalysed by uridine kinase: udk.
  CMP <=> CDP. ATP + CMP <=> ADP + CDP (R00512, EC 2.7.4.25). Catalysed by CMP/dCMP kinase: cmk (OG1RF_11266).
  dCMP => dUMP. dCMP + H2O <=> dUMP + Ammonia (R01663, EC 3.5.4.12). Catalysed by dCMP deaminase: comEB (OG1RF_11879).
  dCMP <=> dCDP. ATP + dCMP <=> ADP + dCDP (R01665, EC 2.7.4.25). Catalysed by CMP/dCMP kinase: cmk.
  2'-Deoxy-5-hydroxymethylcytidine-5'-diphosphate => 2'-Deoxy-5-hydroxymethylcytidine-5'-triphosphate. 2'-Deoxy-5-hydroxymethylcytidine-5'-diphosphate + ATP <=> 2'-Deoxy-5-hydroxymethylcytidine-5'-triphosphate + ADP (R00139, EC 2.7.4.6). Catalysed by nucleoside-diphosphate kinase: ndk.
  Deoxycytidine => Deoxyuridine. Deoxycytidine + H2O <=> Deoxyuridine + Ammonia (R02485, EC 3.5.4.5). Catalysed by cytidine deaminase: cdd (OG1RF_10123).
  Cytidine => CMP. GTP + Cytidine <=> GDP + CMP (R00517, EC 2.7.1.48). Catalysed by uridine kinase: udk.
  Cytidine => CMP. dATP + Cytidine <=> dADP + CMP (R01548). Catalysed by uridine kinase: udk.
  Cytidine => Uridine. Cytidine + H2O <=> Uridine + Ammonia (R01878, EC 3.5.4.5). Catalysed by cytidine deaminase: cdd.
  Cytidine => CMP. dGTP + Cytidine <=> dGDP + CMP (R02091). Catalysed by uridine kinase: udk.
  Cytidine => CMP. dCTP + Cytidine <=> dCDP + CMP (R02371). Catalysed by uridine kinase: udk.
  Cytidine => CMP. dUTP + Cytidine <=> dUDP + CMP (R02372). Catalysed by uridine kinase: udk.
  CTP => dCTP. CTP + Formate <=> dCTP + CO2 + H2O (R11636, EC 1.1.98.6). Catalysed by ribonucleoside-triphosphate reductase (formate): nrdD.
  5-Methylcytosine => Thymine. 5-Methylcytosine + H2O <=> Thymine + Ammonia (R01411, EC 3.5.4.1). Catalysed by cytosine/creatinine deaminase: atzC.
  2',3'-Cyclic UMP => 3'-UMP. 2',3'-Cyclic UMP + H2O <=> 3'-UMP (R03538, EC 3.1.4.16). Catalysed by 2',3'-cyclic-nucleotide 2'-phosphodiesterase / 3'-nucleotidase: OG1RF_12202; 2',3'-cyclic-nucleotide 2'-phosphodiesterase: OG1RF_12437.
  3'-UMP => Uridine. 3'-UMP + H2O <=> Uridine + Orthophosphate (R01877, EC 3.1.3.6). Catalysed by 2',3'-cyclic-nucleotide 2'-phosphodiesterase / 3'-nucleotidase: OG1RF_12202.
  2',3'-Cyclic CMP => 3'-CMP. 2',3'-Cyclic CMP + H2O <=> 3'-CMP (R03929, EC 3.1.4.16). Catalysed by 2',3'-cyclic-nucleotide 2'-phosphodiesterase / 3'-nucleotidase: OG1RF_12202; 2',3'-cyclic-nucleotide 2'-phosphodiesterase: OG1RF_12437.
  3'-CMP => Cytidine. 3'-CMP + H2O <=> Cytidine + Orthophosphate (R02370, EC 3.1.3.6). Catalysed by 2',3'-cyclic-nucleotide 2'-phosphodiesterase / 3'-nucleotidase: OG1RF_12202.

[Modules complete in this genome]
  Pyrimidine ribonucleotide biosynthesis, UMP => UDP/UTP,CDP/CTP (M00052)
  Deoxyribonucleotide biosynthesis, ADP/GDP/CDP/UDP => dATP/dGTP/dCTP/dUTP (M00053)
  Pyrimidine deoxyribonucleotide biosynthesis, UDP => dTTP (M00938)
